Glycolysis / Gluconeogenesis in Porphyromonas somerae (metagenomic species pangenome msp_1158)
Subsystem of Gut microbiome atlas model msp_1158, a genome-scale metabolic model of Porphyromonas somerae (metagenomic species pangenome msp_1158). It holds 18 reactions.
The model file names no subsystems; reactions are grouped by the subsystem or pathway that their identifiers have in BiGG, VMH, KEGG or MetaCyc, so a group may be only a fragment of its pathway.

1. ATP:oxaloacetate carboxy-lyase (transphosphorylating) (rxn00247), EC 4.1.1.49
   ATP + Oxaloacetate + H+ => ADP + CO2 + Phosphoenolpyruvate  (cytosol)

2. ATP:pyruvate O2-phosphotransferase (rxn00148), EC 2.7.1.40
   ADP + Phosphoenolpyruvate => ATP + Pyruvate  (cytosol)

3. pyruvate:thiamin diphosphate acetaldehydetransferase (rxn00011), EC 1.2.4.1, 2.2.1.6, 4.1.1.1
   Pyruvate + TPP + H+ => CO2 + 2-Hydroxyethyl-ThPP  (cytosol)

4. pyruvate:ferredoxin 2-oxidoreductase (CoA-acetylating) (rxn13974), EC 1.2.7.1
   CoA + Pyruvate + 2 Oxidizedferredoxin => CO2 + Acetyl-CoA + 2 H+ + 2 Reducedferredoxin  (cytosol)

5. 2-Phospho-D-glycerate hydro-lyase (rxn00459), EC 4.2.1.11
   2-Phospho-D-glycerate <=> H2O + Phosphoenolpyruvate  (cytosol)

6. Ethanol:NAD+ oxidoreductase (rxn00543), EC 1.1.1.1, 1.1.1.71
   NAD + Ethanol <=> NADH + H+ + Acetaldehyde  (cytosol)

7. alpha-D-Glucose 1-phosphate 1,6-phosphomutase (rxn00704), EC 5.4.2.2, 5.4.2.5
   Glucose-1-phosphate <=> D-glucose-6-phosphate  (cytosol)

8. alpha-D-Glucose 6-phosphate ketol-isomerase (rxn01977), EC 5.1.3.15, 5.3.1.9
   D-glucose-6-phosphate <=> beta-D-Glucose 6-phosphate  (cytosol)

9. beta-D-Glucose 6-phosphate ketol-isomerase (rxn02380), EC 5.3.1.9
   beta-D-Glucose 6-phosphate <=> D-fructose-6-phosphate  (cytosol)

10. D-Glyceraldehyde-3-phosphate ketol-isomerase (rxn00747), EC 5.3.1.1
   Glyceraldehyde3-phosphate <=> Glycerone-phosphate  (cytosol)

11. D-Glyceraldehyde-3-phosphate:NAD+ oxidoreductase(phosphorylating) (rxn00781), EC 1.2.1.12, 1.2.1.13, 1.2.1.59
   NAD + Phosphate + Glyceraldehyde3-phosphate <=> NADH + 1,3-Bisphospho-D-glycerate  (cytosol)

12. ATP:3-phospho-D-glycerate 1-phosphotransferase (rxn01100), EC 2.7.2.3
   ADP + 1,3-Bisphospho-D-glycerate => ATP + H+ + 3-Phosphoglycerate  (cytosol)

13. 2-Phospho-D-glycerate 2,3-phosphomutase (rxn01106), EC 5.4.2.1, 5.4.2.4
   2-Phospho-D-glycerate <=> 3-Phosphoglycerate  (cytosol)

14. alpha-D-Glucose 1-epimerase (rxn01171), EC 5.1.3.3
   D-Glucose <=> beta-D-Glucose  (cytosol)

15. ATP:D-glucose 6-phosphotransferase (rxn01169), EC 2.7.1.1, 2.7.1.2
   ATP + beta-D-Glucose => ADP + beta-D-Glucose 6-phosphate  (cytosol)

16. Protein-N(pai)-phosphohistidine:sugar N(pai)-phosphotransferase (rxn06231), EC 2.7.1.69
   D-Glucose + H+ + Protein N-pros-phosphohistidine => D-glucose-6-phosphate + Protein histidine  (cytosol)

17. Protein-N(pai)-phosphohistidine:sugar N(pai)-phosphotransferase (rxn06678), EC 2.7.1.69
   H+ + Salicin + Protein N-pros-phosphohistidine => Salicin-6P + Protein histidine  (cytosol)

18. Protein-N(pai)-phosphohistidine:sugar N(pai)-phosphotransferase (rxn06860), EC 2.7.1.69
   H+ + Ursin + Protein N-pros-phosphohistidine => Arbutin-6P + Protein histidine  (cytosol)